The Consensus Genome-Scale Metabolic Model of Yeast (kaistsystemsbiology/MEResource): Fatty Acid Metabolism
Organism: Saccharomyces cerevisiae S288C
13 reactions and 6 genes.
The model file names no subsystems; reactions are grouped by the subsystem or pathway that their identifiers have in BiGG, VMH, KEGG or MetaCyc, so a group may be only a fragment of its pathway.

1. acetyl-CoA C-acyltransferase (palmitoyl-CoA), EC 2.3.1.16
   3-oxooctadecanoyl-CoA + CoA -> acetyl-CoA + palmitoyl-CoA  (peroxisome)
   Genes: POT1
   MetaNetX MNXR95204

2. carnitine O-acetyltransferase, EC 2.3.1.7
   (R)-carnitine + acetyl-CoA -> CoA + O-acetylcarnitine  (peroxisome)
   Genes: CAT2
   KEGG R02396; MetaNetX MNXR96926

3. acyl-CoA oxidase (hexadecanoyl-CoA), EC 1.3.3.6
   oxygen + palmitoyl-CoA -> hexadec-2-enoyl-CoA + hydrogen peroxide  (peroxisome)
   Genes: POX1
   MetaNetX MNXR95367

4. peroxisomal acyl-CoA thioesterase, EC 3.1.2.2
   H2O + palmitoyl-CoA -> CoA + H+ + palmitate  (peroxisome)
   Genes: TES1
   Evidence: PMID 10092594
   KEGG R01274; MetaNetX MNXR99131

5. acetyl-CoA C-acyltransferase (tetracosanoyl-CoA), EC 2.3.1.16
   3-oxohexacosanoyl-CoA + CoA -> acetyl-CoA + tetracosanoyl-CoA  (peroxisome)
   Genes: POT1
   MetaNetX MNXR124343

6. acetyl-CoA C-acyltransferase (myristoyl-CoA), EC 2.3.1.16
   3-oxopalmitoyl-CoA + CoA -> acetyl-CoA + myristoyl-CoA  (peroxisome)
   Genes: POT1
   KEGG R03991; MetaNetX MNXR95203

7. acetyl-CoA C-acyltransferase (lauroyl-CoA), EC 2.3.1.16
   3-oxotetradecanoyl-CoA + CoA -> acetyl-CoA + lauroyl-CoA  (peroxisome)
   Genes: POT1
   KEGG R03858; MetaNetX MNXR95201

8. acetyl-CoA C-acyltransferase (octanoyl-CoA), EC 2.3.1.16
   3-oxodecanoyl-CoA + CoA -> acetyl-CoA + octanoyl-CoA  (peroxisome)
   Genes: POT1
   KEGG R03778; MetaNetX MNXR95198

9. carnitine O-acetyltransferase, EC 2.3.1.7
   CoA + O-acetylcarnitine -> (R)-carnitine + acetyl-CoA  (mitochondrion)
   Genes: CAT2
   KEGG R02396; MetaNetX MNXR96926

10. malonyl-CoA-ACP transacylase, EC 2.3.1.39
   malonyl-CoA + ACP1 <-> carboxyacetyl-ACP + CoA  (mitochondrion)
   Genes: ACP1 and MCT1
   Evidence: PMID 15387819
   KEGG R01626; MetaNetX MNXR101421

11. acetyl-CoA C-acyltransferase (butanoyl-CoA), EC 2.3.1.16
   CoA + 3-oxohexanoyl-CoA -> acetyl-CoA + butanoyl-CoA  (peroxisome)
   Genes: POT1
   Evidence: PMID 12697341

12. acetyl-CoA C-acyltransferase (hexanoyl-CoA), EC 2.3.1.16
   CoA + 3-oxooctanoyl-CoA -> acetyl-CoA + hexanoyl-CoA  (peroxisome)
   Genes: POT1
   Evidence: PMID 12697341

13. palmitoyl-CoA hydrolase, EC 3.1.2.-, 3.1.2.2
   H2O + trans-2,cis-9-octadecadienoyl-CoA -> CoA + H+ + (9Z,12Z)-octadecadienoate  (cytoplasm)
   KEGG R08177; MetaNetX MNXR99136

Genes: POT1, POX1, CAT2, ACP1, MCT1, TES1